One subsystem of AGORA2 Streptococcus mitis SK575, a genome-scale metabolic model of Streptococcus mitis SK575, version 2.01: 59 reactions and 44 genes.

1. Adenylate Kinase, EC 2.7.4.3
   AMP + ATP <=> 2 ADP  (cytosol)
   Genes: 1095736.3.1838_17.peg

2. adenylate kinase (Inorganic triphosphate), EC 2.7.4.3
   AMP + triphosphate(5-) <=> ADP + Diphosphate  (cytosol)
   Genes: KK076_RS08470 [WP_001050436.1] or HMPREF1048_RS12080

3. Adentylate Kinase (GTP), EC 2.7.4.10, 2.7.4.4
   AMP + GTP <=> ADP + GDP  (cytosol)
   Genes: 1095736.3.1838_17.peg

4. Adenylate Cyclase, EC 4.6.1.1
   ATP => 3,5-cyclic AMP(1-) + Diphosphate  (cytosol)
   Genes: (WP_000681276.1 or HMPREF1048_RS05730) or (HMPREF1048_RS05730 or WP_000681276.1)

5. Adenosine Kinase, EC 2.7.1.20, 2.7.1.74
   Adenosine + ATP => ADP + AMP + proton  (cytosol)
   Genes: WP_000516179.1 or HMPREF1048_RS10525

6. ADPribose Diphosphatase, EC 3.6.1.13
   ADPribose + Water => AMP + 2 proton + alpha-D-Ribose 5-phosphate  (cytosol)
   Genes: HMPREF1048_RS10015 or WP_000393818.1

7. 3, 5-Bisphosphate Nucleotidase, EC 3.1.3.7, 3.1.3.97
   Water + adenosine 3,5-bismonophosphate(4-) => AMP + hydrogenphosphate  (cytosol)

8. ATPcytidine 5-Phosphotransferase, EC 2.7.1.213, 2.7.1.48
   ATP + Cytidine => ADP + CMP + proton  (cytosol)
   Genes: HMPREF1048_RS08920 or WP_001181376.1

9. cytidine kinase (GTP), EC 2.7.1.213, 2.7.1.48
   Cytidine + GTP => CMP + GDP + proton  (cytosol)
   Genes: HMPREF1048_RS08920 or WP_001181376.1

10. Cytidylate Kinase (CMP), EC 2.7.4.14, 2.7.4.25
   ATP + CMP <=> ADP + CDP  (cytosol)
   Genes: HMPREF1048_RS04790 or WP_000849398.1

11. adenylate kinase (CTP)
   AMP + CTP <=> ADP + CDP  (cytosol)
   Genes: 1095736.3.1838_17.peg

12. Nucleoside-Diphosphate Kinase (ATP:CDP), EC 2.7.4.6
   ATP + CDP <=> ADP + CTP  (cytosol)
   Genes: HMPREF1048_RS12280 or WP_000438297.1

13. ribonucleoside-triphosphate reductase (CTP), EC 1.17.4.2
   CTP + Reduced thioredoxin => dCTP + Water + Oxidized thioredoxin  (cytosol)
   Genes: HMPREF1048_RS09290

14. adenylate kinase (dCTP)
   AMP + dCTP <=> ADP + dCDP  (cytosol)
   Genes: 1095736.3.1838_17.peg

15. Cytidylate Kinase (dCMP), EC 2.7.4.13, 2.7.4.14, 2.7.4.25
   ATP + dCMP <=> ADP + dCDP  (cytosol)
   Genes: HMPREF1048_RS04790 or WP_000849398.1

16. Nucleoside-Diphosphate Kinase (ATP:dCDP), EC 2.7.4.6
   ATP + dCDP <=> ADP + dCTP  (cytosol)
   Genes: HMPREF1048_RS12280 or WP_000438297.1

17. Ribonucleoside-Diphosphate Reductase (CDP), EC 1.17.4.1
   CDP + Reduced thioredoxin => dCDP + Water + Oxidized thioredoxin  (cytosol)
   Genes: HMPREF1048_RS04135 and HMPREF1048_RS10965 and HMPREF1048_RS10960

18. Deoxyguanylate Kinase (dGMP:ATP), EC 2.7.4.12, 2.7.4.13, 2.7.4.8
   ATP + dGMP <=> ADP + dGDP  (cytosol)
   Genes: (gmk [WP_000775041.1] or HMPREF1048_RS03200) or (HMPREF1048_RS03200 or gmk [WP_000775041.1])

19. adenylate kinase (dGTP)
   AMP + dGTP <=> ADP + dGDP  (cytosol)
   Genes: 1095736.3.1838_17.peg

20. Nucleoside-Diphosphate Kinase (ATP:dGDP), EC 2.7.4.6
   ATP + dGDP <=> ADP + dGTP  (cytosol)
   Genes: HMPREF1048_RS12280 or WP_000438297.1

21. Deoxyuridine Kinase (ATP:Deoxyuridine), EC 2.7.1.145, 2.7.1.21
   ATP + Deoxyuridine => ADP + dUMP + proton  (cytosol)
   Genes: HMPREF1048_RS05655 or WP_000068133.1

22. Thymidylate Synthase, EC 2.1.1.45
   dUMP + 5,10-Methylenetetrahydrofolate => 7,8-Dihydrofolate + dTMP  (cytosol)
   Genes: 1095736.3.1777_20.peg

23. DTMP Kinase, EC 2.7.4.12, 2.7.4.13, 2.7.4.9
   ATP + dTMP => ADP + dTDP  (cytosol)
   Genes: HMPREF1048_RS10375 or WP_000033359.1

24. adenylate kinase (dTTP)
   AMP + dTTP <=> ADP + dTDP  (cytosol)
   Genes: 1095736.3.1838_17.peg

25. Nucleoside-Diphosphate Kinase (ATP:dTDP), EC 2.7.4.6
   ATP + dTDP <=> ADP + dTTP  (cytosol)
   Genes: HMPREF1048_RS12280 or WP_000438297.1

26. ATP:dUMP Phosphotransferase, EC 3.2.1.18
   ATP + dUMP <=> ADP + dUDP  (cytosol)
   Genes: (HMPREF1048_RS03200 or gmk [WP_000775041.1]) or WP_000033359.1

27. adenylate kinase (dUTP)
   AMP + dUTP <=> ADP + dUDP  (cytosol)
   Genes: 1095736.3.1838_17.peg

28. Nucleoside-Diphosphate Kinase (ATP:dUDP), EC 2.7.4.6
   ATP + dUDP <=> ADP + dUTP  (cytosol)
   Genes: HMPREF1048_RS12280 or WP_000438297.1

29. Deoxyuridine Phosphorylase, EC 2.4.2.1, 2.4.2.2, 2.4.2.3, 2.4.2.4
   Deoxyuridine + hydrogenphosphate <=> 2-Deoxy-D-ribose 1-phosphate + uracil  (cytosol)
   Genes: (HMPREF1048_RS07070 or HMPREF1048_RS07080 or HMPREF1048_RS07090) or (HMPREF1048_RS07040 or WP_001261066.1) or (WP_000901774.1 or WP_000143376.1 or deoD [WP_000022097.1])

30. Inosine hydrolase, EC 3.2.2.8
   Water + Inosine => Hypoxanthine + D-ribose  (cytosol)
   Genes: WP_001114628.1

31. Nucleoside-Diphosphate Kinase (ATP:GDP), EC 2.7.4.6
   ATP + GDP <=> ADP + GTP  (cytosol)
   Genes: HMPREF1048_RS12280 or WP_000438297.1

32. Nucleoside-Diphosphate Kinase (ATP:DIDP), EC 2.7.4.6
   ATP + dIDP <=> ADP + dITP(4-)  (cytosol)
   Genes: WP_000438297.1

33. Nucleoside-Diphosphate Kinase (ATP:UDP), EC 2.7.4.6
   ATP + UDP <=> ADP + UTP  (cytosol)
   Genes: 1095736.3.1878_16.peg

34. CTP Synthase (NH3), EC 6.3.4.2
   ATP + Ammonium + UTP => ADP + CTP + 2 proton + hydrogenphosphate  (cytosol)
   Genes: HMPREF1048_RS10685 or (WP_004248290.1 or HMPREF1048_RS03655)

35. UTPcytidine 5-phosphotransferase, EC 2.7.1.48
   Cytidine + UTP => CMP + proton + UDP  (cytosol)
   Genes: HMPREF1048_RS08920 or WP_001181376.1

36. ribonucleoside-triphosphate reductase (UTP), EC 1.17.4.2
   Reduced thioredoxin + UTP => dUTP + Water + Oxidized thioredoxin  (cytosol)
   Genes: HMPREF1048_RS09290

37. Uridine triphosphate:AMP phosphotransferase, EC 2.7.4.10
   AMP + UTP <=> ADP + UDP  (cytosol)
   Genes: 1095736.3.1838_17.peg

38. ATP:nucleoside-phosphate phosphotransferase
   ATP + Nucleoside phosphate <=> ADP + Nucleoside diphosphate  (cytosol)
   Genes: HMPREF1048_RS03200 or gmk [WP_000775041.1]

39. guanosine-3,5-bis(diphosphate) 3-diphosphatase, EC 3.1.7.2
   Water + Guanosine 3,5-bis(diphosphate) => GDP + Diphosphate  (cytosol)
   Genes: HMPREF1048_RS08320

40. Purine-Nucleoside Phosphorylase (Adenosine), EC 2.4.2.1
   Adenosine + hydrogenphosphate <=> Adenine + alpha-D-Ribose 1-phosphate  (cytosol)
   Genes: (HMPREF1048_RS07080 or HMPREF1048_RS07070 or HMPREF1048_RS07090) or (WP_000901774.1 or deoD [WP_000022097.1] or WP_000143376.1)

41. Purine-Nucleoside Phosphorylase (Xanthosine), EC 2.4.2.-, 2.4.2.1
   hydrogenphosphate + xanthosine <=> alpha-D-Ribose 1-phosphate + Xanthine  (cytosol)
   Genes: (HMPREF1048_RS07080 or HMPREF1048_RS07070 or HMPREF1048_RS07090) or (WP_000901774.1 or WP_000143376.1 or deoD [WP_000022097.1])

42. Ribonucleoside-Diphosphate Reductase (ADP), EC 1.17.4.1
   ADP + Reduced thioredoxin => dADP + Water + Oxidized thioredoxin  (cytosol)
   Genes: HMPREF1048_RS10965 and HMPREF1048_RS04135 and HMPREF1048_RS10960

43. adenylate kinase (dATP)
   AMP + dATP <=> ADP + dADP  (cytosol)
   Genes: 1095736.3.1838_17.peg

44. guanylate kinase (GMPdATP), EC 2.7.4.8
   dATP + GMP <=> dADP + GDP  (cytosol)
   Genes: gmk [WP_000775041.1] or HMPREF1048_RS03200

45. Nucleoside-Diphosphate Kinase (ATP:dADP), EC 2.7.4.6
   ATP + dADP <=> ADP + dATP  (cytosol)
   Genes: HMPREF1048_RS12280 or WP_000438297.1

46. ATP:AMP Phosphotransferase Ec:2.7.4.11
   ATP + dAMP(2-) <=> ADP + dADP  (cytosol)
   Genes: KK076_RS08470 [WP_001050436.1] or HMPREF1048_RS12080

47. Ribonucleoside-Diphosphate Reductase (GDP), EC 1.17.4.1
   GDP + Reduced thioredoxin => dGDP + Water + Oxidized thioredoxin  (cytosol)
   Genes: HMPREF1048_RS10960 and HMPREF1048_RS10965 and HMPREF1048_RS04135

48. Ribonucleoside-Diphosphate Reductase (UDP), EC 1.17.4.1
   Reduced thioredoxin + UDP => dUDP + Water + Oxidized thioredoxin  (cytosol)
   Genes: HMPREF1048_RS10960 and HMPREF1048_RS04135 and HMPREF1048_RS10965

49. ribonucleoside-triphosphate reductase (ATP), EC 1.17.4.2
   ATP + Reduced thioredoxin => dATP + Water + Oxidized thioredoxin  (cytosol)
   Genes: HMPREF1048_RS09290

50. ribonucleoside-triphosphate reductase (GTP), EC 1.17.4.2
   GTP + Reduced thioredoxin => dGTP + Water + Oxidized thioredoxin  (cytosol)
   Genes: HMPREF1048_RS09290

51. Thymidine Kinase (ATP:Thymidine), EC 2.7.1.145, 2.7.1.21
   ATP + Thymidine => ADP + dTMP + proton  (cytosol)
   Genes: HMPREF1048_RS05655 or WP_000068133.1

52. UMP Kinase, EC 2.7.4.14, 2.7.4.22, 2.7.4.4
   ATP + UMP <=> ADP + UDP  (cytosol)
   Genes: (KK076_RS08470 [WP_001050436.1] or HMPREF1048_RS12080) or (HMPREF1048_RS03200 or gmk [WP_000775041.1])

53. Adenylosuccinate Synthase, EC 6.3.4.4
   L-aspartate + GTP + IMP => N6-(1,2-Dicarboxyethyl)-AMP + GDP + 2 proton + hydrogenphosphate  (cytosol)
   Genes: 1095736.3.1192.peg

54. ITPcytidine 5-phosphotransferase, EC 2.7.4.14
   Cytidine + ITP(3-) => CMP + proton + IDP(3-)  (cytosol)
   Genes: HMPREF1048_RS04790 or WP_000849398.1

55. Nucleoside-Diphosphate Kinase (ATP:IDP), EC 2.7.4.6
   ATP + IDP(3-) <=> ADP + ITP(3-)  (cytosol)
   Genes: HMPREF1048_RS12280 or WP_000438297.1

56. Guanylate Kinase (GMP:ATP), EC 2.7.4.8
   ATP + GMP <=> ADP + GDP  (cytosol)
   Genes: (HMPREF1048_RS03200 or gmk [WP_000775041.1]) or (gmk [WP_000775041.1] or HMPREF1048_RS03200)

57. GMP Reductase, EC 1.7.1.7
   GMP + 2 proton + Nicotinamide adenine dinucleotide phosphate - reduced => IMP + Nicotinamide adenine dinucleotide phosphate + Ammonium  (cytosol)
   Genes: 1095736.3.237.peg

58. IMP Dehydrogenase, EC 1.1.1.205
   Water + IMP + Nicotinamide adenine dinucleotide => proton + Nicotinamide adenine dinucleotide - reduced + Xanthosine 5-phosphate  (cytosol)
   Genes: 1095736.3.201_19.peg

59. GMP Synthase, EC 6.3.5.2
   ATP + L-glutamine + Water + Xanthosine 5-phosphate => AMP + L-glutamate + GMP + 2 proton + Diphosphate  (cytosol)
   Genes: 1095736.3.778_17.peg

Genes: 1095736.3.1838_17.peg, KK076_RS08470, HMPREF1048_RS12080, WP_000681276.1, HMPREF1048_RS05730, WP_000516179.1, HMPREF1048_RS10525, HMPREF1048_RS10015, WP_000393818.1, 1095736.3.1192.peg, HMPREF1048_RS10685, WP_004248290.1, HMPREF1048_RS03655, HMPREF1048_RS08920, WP_001181376.1, HMPREF1048_RS04790, WP_000849398.1, gmk, HMPREF1048_RS03200, HMPREF1048_RS10375, WP_000033359.1, HMPREF1048_RS05655, WP_000068133.1, HMPREF1048_RS07070, HMPREF1048_RS07080, HMPREF1048_RS07090, HMPREF1048_RS07040, WP_001261066.1, WP_000901774.1, WP_000143376.1, deoD, 1095736.3.237.peg, 1095736.3.778_17.peg, 1095736.3.201_19.peg, WP_001114628.1, HMPREF1048_RS12280, WP_000438297.1, 1095736.3.1878_16.peg, HMPREF1048_RS08320, HMPREF1048_RS10965, HMPREF1048_RS04135, HMPREF1048_RS10960, HMPREF1048_RS09290, 1095736.3.1777_20.peg

Subsystem: Nucleotide interconversion